Coproplasma_avistercoris_corn_gapFilled_adapted (ParkinsonLab/Chicken_microbiome): dimethyl sulfide biosynthesis from methionine
Organism: an organism or community that the file does not name
4 reactions and 1 gene.

1. L-methionine methanethiol-lyase (deaminating;2-oxobutanoate-forming), EC 4.4.1.11
   H2O + L-Methionine → NH3 + MTTL + 2-Oxobutyrate  (cytosol)
   Genes: k141_389_6343_5198

2. Selenomethionine methanethiol-lyase (deaminating), EC 4.4.1.11
   H2O + Selenomethionine ⇌ NH3 + 2-Oxobutyrate + Methaneselenol  (cytosol)
   Genes: k141_389_6343_5198

3. L-methionine methanethiol-lyase, EC 4.4.1.11
   L-Methionine ⇌ MTTL + 2-Aminobut-2-enoate  (cytosol)
   Genes: k141_389_6343_5198

4. 2-Aminobut-2-enoate aminohydrolase (spontaneous), EC 4.4.1.11
   H2O + 2-Aminobut-2-enoate → NH3 + 2-Oxobutyrate  (cytosol)
   Genes: k141_389_6343_5198